# Cardiolipin Biosynthesis CL(8:0/8:0/15:0/i-16:0) (SMP0288456)

Organism: Homo sapiens
Category: Metabolite Pathway / Metabolic

## Description
Cardiolipin (CL) is an important component of the inner mitochondrial membrane where it constitutes about 20% of the total lipid composition. It is essential for the optimal function of numerous enzymes that are involved in mitochondrial energy metabolism (Wikipedia). Cardiolipin biosynthesis occurs mainly in the mitochondria, but there also exists an alternative synthesis route for CDP-diacylglycerol that takes place in the endoplasmic reticulum. This second route may supplement this pathway. All membrane-localized enzymes are coloured dark green in the image. First, dihydroxyacetone phosphate (or glycerone phosphate) from glycolysis is used by the cytosolic enzyme glycerol-3-phosphate dehydrogenase [NAD(+)] to synthesize sn-glycerol 3-phosphate. Second, the mitochondrial outer membrane enzyme glycerol-3-phosphate acyltransferase esterifies an acyl-group to the sn-1 position of sn-glycerol 3-phosphate to form 1-acyl-sn-glycerol 3-phosphate (lysophosphatidic acid or LPA). Third, the enzyme 1-acyl-sn-glycerol-3-phosphate acyltransferase converts LPA into phosphatidic acid (PA or 1,2-diacyl-sn-glycerol 3-phosphate) by esterifying an acyl-group to the sn-2 position of the glycerol backbone. PA is then transferred to the inner mitochondrial membrane to continue cardiolipin synthesis. Fourth, magnesium-dependent phosphatidate cytidylyltransferase catalyzes the conversion of PA into CDP-diacylglycerol. Fifth, CDP-diacylglycerol--glycerol-3-phosphate 3-phosphatidyltransferase synthesizes phosphatidylglycerophosphate (PGP). Sixth, phosphatidylglycerophosphatase and protein-tyrosine phosphatase dephosphorylates PGP to form phosphatidylglycerol (PG). Last, cardiolipin synthase catalyzes the synthesis of cardiolipin by transferring a phosphatidyl group from a second CDP-diacylglycerol to PG. It requires a divalent metal cation cofactor.

## References
PMID 16678169, PMID 21173190, PMID 22409430, PMID 18238778, PMID 16460752, PMID 24549054, PMID 7772607, PMID 14702039, PMID 17974005